Alcanivorax-pacificus (paromita98/RECONSTRUCTION-OF-GENOME-SCALE-METABOLIC-MODEL): L-ornithine biosynthesis II
Organism: Isoalcanivorax pacificus
5 reactions and 2 genes.

reaction | equation | compartment | EC | gene rule | PMID
rxn00467_c0: L-Ornithine:2-oxo-acid aminotransferase | 2-Oxoglutarate + Ornithine <=> L-Glutamate + L-Glutamate5-semialdehyde | cytosol | 2.6.1.13 | - | -
rxn00179_c0: ATP:L-glutamate 5-phosphotransferase | ATP + L-Glutamate <=> ADP + L-Glutamyl 5-phosphate | cytosol | 2.7.2.11 | NZ_CP004387_1_676189_677277 | -
rxn02373_c0: L-glutamate-5-semialdehyde:NADP+ 5-oxidoreductase (phosphorylating) | H+ + NADPH + L-Glutamyl 5-phosphate => Phosphate + NADP + L-Glutamate5-semialdehyde | cytosol | 1.2.1.41 | NZ_CP004387_1_3098178_3099440 | -
rxn00468_c0: L-ornithine:2-oxoglutarate aminotransferase | 2-Oxoglutarate + Ornithine => H2O + H+ + L-Glutamate + 3,4-Dihydro-2H-Pyrrole-2-carboxylate | cytosol | 2.6.1.13 | - | -
rxn02990_c0: (S)-4-Amino-5-oxopentanoate:NADP+ 5-oxidoreductase | NADPH + L-Glutamyl 1-phosphate => Phosphate + NADP + L-Glutamate1-semialdehyde | cytosol | 1.2.1.41 | NZ_CP004387_1_3098178_3099440 | -